Cardiolipin Biosynthesis CL(i-12:0/a-25:0/a-15:0/a-17:0)[rac] (SMP0550600)

Organism: Bos taurus
Category: Metabolite Pathway / Metabolic
Propagated by homology from SMP0371691

Reactions among these elements
1. Dihydroxyacetone phosphate + NADH => Glycerol 3-phosphate + NAD; catalyst: Glycerol-3-phosphate dehydrogenase [NAD(+)], cytoplasmic (GPD1)
2. Isododecanoyl-CoA + Glycerol 3-phosphate => Coenzyme A + LysoPA(i-12:0/0:0); catalyst: Glycerol-3-phosphate acyltransferase
3. LysoPA(i-12:0/0:0) + Anteisopentacosanoyl-CoA => PA(i-12:0/a-25:0) + Coenzyme A; catalyst: 1-Acyl-sn-glycerol-3-phosphate acyltransferase epsilon
4. Cytidine triphosphate + PA(i-12:0/a-25:0) => Pyrophosphate + CDP-DG(i-12:0/a-25:0); catalyst: Phosphatidate cytidylyltransferase 2
5. CDP-DG(i-12:0/a-25:0) + Glycerol 3-phosphate => PGP(i-12:0/a-25:0) + Cytidine monophosphate; catalyst: CDP-diacylglycerol--glycerol-3-phosphate 3-phosphatidyltransferase, mitochondrial

Proteins
Glycerol-3-phosphate dehydrogenase [NAD(+)], cytoplasmic (GPD1, Q5EA88); Glycerol-3-phosphate dehydrogenase [NAD(+)], cytoplasmic (GPD1, Q2HJE6); Phosphatidate cytidylyltransferase 2 (CDS2, A0JNC1); CDP-diacylglycerol--glycerol-3-phosphate 3-phosphatidyltransferase, mitochondrial (PGS1, Q2KJ28); Glycerol-3-phosphate acyltransferase; 1-Acyl-sn-glycerol-3-phosphate acyltransferase epsilon; Phosphatidylglycerophosphatase and protein-tyrosine phosphatase 1; Cardiolipin synthase

Genes in the diagram
GPAM, AGPAT4, PTPMT1, CRLS1

Metabolites
Anteisopentacosanoyl-CoA; CDP-DG(a-15:0/a-17:0); CDP-DG(i-12:0/a-25:0); Coenzyme A; Cytidine monophosphate; Cytidine triphosphate; Dihydroxyacetone phosphate; Glycerol 3-phosphate; Hydrogen Ion; Isododecanoyl-CoA; LysoPA(i-12:0/0:0); NAD; NADH; PA(i-12:0/a-25:0); PG(16:0/16:0); PGP(i-12:0/a-25:0); Phosphate; Pyrophosphate; Water

Description
Cardiolipin (CL) is an important component of the inner mitochondrial membrane where it constitutes about 20% of the total lipid composition. It is essential for the optimal function of numerous enzymes that are involved in mitochondrial energy metabolism (Wikipedia). Cardiolipin biosynthesis occurs mainly in the mitochondria, but there also exists an alternative synthesis route for CDP-diacylglycerol that takes place in the endoplasmic reticulum. This second route may supplement this pathway. All membrane-localized enzymes are coloured dark green in the image. First, dihydroxyacetone phosphate (or glycerone phosphate) from glycolysis is used by the cytosolic enzyme glycerol-3-phosphate dehydrogenase [NAD(+)] to synthesize sn-glycerol 3-phosphate. Second, the mitochondrial outer membrane enzyme glycerol-3-phosphate acyltransferase esterifies an acyl-group to the sn-1 position of sn-glycerol 3-phosphate to form 1-acyl-sn-glycerol 3-phosphate (lysophosphatidic acid or LPA). Third, the enzyme 1-acyl-sn-glycerol-3-phosphate acyltransferase converts LPA into phosphatidic acid (PA or 1,2-diacyl-sn-glycerol 3-phosphate) by esterifying an acyl-group to the sn-2 position of the glycerol backbone. PA is then transferred to the inner mitochondrial membrane to continue cardiolipin synthesis. Fourth, magnesium-dependent phosphatidate cytidylyltransferase catalyzes the conversion of PA into CDP-diacylglycerol. Fifth, CDP-diacylglycerol--glycerol-3-phosphate 3-phosphatidyltransferase synthesizes phosphatidylglycerophosphate (PGP). Sixth, phosphatidylglycerophosphatase and protein-tyrosine phosphatase dephosphorylates PGP to form phosphatidylglycerol (PG). Last, cardiolipin synthase catalyzes the synthesis of cardiolipin by transferring a phosphatidyl group from a second CDP-diacylglycerol to PG. It requires a divalent metal cation cofactor.

References
PMID 16305752, PMID 16276094, PMID 19393038